Sulfur metabolism in Lactobacillus acidophilus La 14
Subsystem of AGORA2 Lactobacillus acidophilus La 14, a genome-scale metabolic model of Lactobacillus acidophilus La 14, version 2.01. It holds 4 reactions and 8 genes.
Reactions are grouped by the subsystem they have in other AGORA2 strains.

1. S-Alkyl-L-cysteine S-oxide alkyl-sulfenate-lyase
   S-Alkyl-L-cysteine S-oxide <-> 2-aminoacrylic acid + Alkyl sulfenate  (cytoplasm)
   Genes: WP_003547418.1 or WP_003547421.1

2. 2-mercaptoethanesulfonate,acetoacetate:NADP+ oxidoreductase
   Acetoacetate + Coenzyme M + NADP+ <-> CO2 + NADPH + 2-(2-Oxopropylthio)ethanesulfonate  (cytoplasm)
   Genes: trxB [WP_011254609.1] or trxB [WP_011254223.1]

3. Thioredoxin reductase (EC 1.8.1.9)
   H+ + NADPH + Oxidized thioredoxin <-> NADP+ + Reduced thioredoxin  (cytoplasm)
   Genes: LA14_RS02180 or LA14_RS09365 or LA14_RS03540

4. Thiosulfate thiol sulfurtransferase
   2 Reduced glutathione + thiosulfate(2-) <-> Oxidized glutathione + Hydrogen sulfide + Sulfite  (cytoplasm)
   Genes: SO785_RS02905 [WP_003547591.1] or LA14_RS05895